One subsystem of Generic genome-scale metabolic model of Homo sapiens (QuantitativeBiology/ai-hackathon-humangem), a genome-scale metabolic model of Homo sapiens: 7 reactions and 6 genes.

1. Thiamin diphosphate phosphohydrolase, EC 3.6.1.15
   H2O + thiamin-PP => H+ + Pi + thiamin-P  (mitochondria)
   Genes: NTPCR

2. pyruvate:thiamin diphosphate acetaldehydetransferase (decarboxylating), EC 1.2.4.1
   H+ + pyruvate + thiamin-PP => 2-(alpha-hydroxyethyl)thiamine-diphosphate + CO2  (mitochondria)
   Genes: (PDHA1 and PDHB) or (PDHA2 and PDHB)

3. ATP:thiamine diphosphotransferase, EC 2.7.6.2
   ATP + thiamin => AMP + H+ + thiamin-PP  (cytosol)
   Genes: TPK1

4. ATP:thiamine-diphosphate phosphotransferase, EC 2.7.6.2
   ATP + thiamin-PP => ADP + thiamin-PPP  (cytosol)
   Genes: TPK1

5. Thiamin-triphosphate phosphohydrolase, EC 3.6.1.28
   H2O + thiamin-PPP => H+ + Pi + thiamin-PP  (cytosol)
   Genes: THTPA

6. Thiamin diphosphate phosphohydrolase, EC 3.6.1.15
   H2O + thiamin-PP => H+ + Pi + thiamin-P  (cytosol)
   Genes: NTPCR

7. thiamin monophosphate phosphohydrolase
   H2O + thiamin-P => Pi + thiamin  (cytosol)

Genes: TPK1, THTPA, NTPCR, PDHA1, PDHB, PDHA2

Subsystem: Thiamine metabolism